One subsystem of 2576376.3 (emmamglass/PATHGENN), a genome-scale metabolic model of Streptococcus sp. 1643: 3 reactions and 2 genes.
The model file names no subsystems; reactions are grouped by the subsystem or pathway that their identifiers have in BiGG, VMH, KEGG or MetaCyc, so a group may be only a fragment of its pathway.
Identifiers like stv:V470_03305 are KEGG genes, often of other species, which seem to stand in for this genome's matching genes.

reaction | equation | compartment | EC | gene rule | PMID
1D-myo-Inositol 1-phosphate phosphohydrolase | Inositol 1-phosphate + H2O → L-Inositol + Phosphate | cytosol | 3.1.3.25 | stv:V470_03305 | -
1D-myo-Inositol 4-phosphate phosphohydrolase | Inositol 4-phosphate + H2O → Phosphate + L-Inositol | cytosol | 3.1.3.25 | stv:V470_03305 | -
scyllo-inositol:NADP+ oxidoreductase | scyllo-Inositol + NADP ⇌ 2-Inosose + NADPH + H+ | cytosol | 1.1.1.-, 1.1.1.371 | liv:LIV_1702 | -

Genes: stv:V470_03305, liv:LIV_1702

Subsystem: Inositol phosphate metabolism